Pathway: Glycerophospholipid metabolism - Corynebacterium ulcerans 210931
KEGG pathway cuq00564
Organism: Corynebacterium ulcerans 210931 (Prokaryotes > Bacteria > Actinomycetota > Corynebacterium)
Derived from the reference map by orthology, which does not show that the pathway is active here.
Class: Metabolism > Lipid metabolism

## Reactions
* Phosphatidate => CDP-diacylglycerol. CTP + Phosphatidate <=> Diphosphate + CDP-diacylglycerol (R01799, EC 2.7.7.41). Catalysed by phosphatidate cytidylyltransferase: cdsA (Cul210931_1374).
* sn-Glycero-3-phosphocholine => sn-Glycerol 3-phosphate + Choline. sn-Glycero-3-phosphocholine + H2O <=> Choline + sn-Glycerol 3-phosphate (R01030, EC 3.1.4.46). Catalysed by glycerophosphoryl diester phosphodiesterase: glpQ1 (Cul210931_2131), glpQ2 (Cul210931_2153).
* sn-Glycerol 3-phosphate <=> Glycerone phosphate. sn-Glycerol 3-phosphate + NAD+ <=> Glycerone phosphate + NADH + H+ (R00842, EC 1.1.1.94). Catalysed by glycerol-3-phosphate dehydrogenase (NAD(P)+): gpsA (Cul210931_0974).
* 1-Acyl-sn-glycerol 3-phosphate => Phosphatidate. Phosphatidate + CoA <=> 1-Acyl-sn-glycerol 3-phosphate + Acyl-CoA (R02241, EC 2.3.1.51). Catalysed by 1-acyl-sn-glycerol-3-phosphate acyltransferase: plsC (Cul210931_1489).
* sn-Glycerol 3-phosphate <=> Glycerone phosphate. sn-Glycerol 3-phosphate + NADP+ <=> Glycerone phosphate + NADPH + H+ (R00844, EC 1.1.1.94). Catalysed by glycerol-3-phosphate dehydrogenase (NAD(P)+): gpsA.
* sn-Glycerol 3-phosphate <=> Glycerone phosphate. sn-Glycerol 3-phosphate + FAD <=> Glycerone phosphate + FADH2 (R00848, EC 1.1.5.3). Catalysed by glycerol-3-phosphate dehydrogenase: glpD (Cul210931_2019).
* sn-Glycero-3-phosphoethanolamine => Ethanolamine + sn-Glycerol 3-phosphate. sn-Glycero-3-phosphoethanolamine + H2O <=> Ethanolamine + sn-Glycerol 3-phosphate (R01470, EC 3.1.4.46). Catalysed by glycerophosphoryl diester phosphodiesterase: glpQ1, glpQ2.
* CDP-diacylglycerol => Phosphatidylglycerophosphate. CDP-diacylglycerol + sn-Glycerol 3-phosphate <=> CMP + Phosphatidylglycerophosphate (R01801, EC 2.7.8.5). Catalysed by CDP-diacylglycerol---glycerol-3-phosphate 3-phosphatidyltransferase: pgsA2 (Cul210931_1326).
* Phosphatidylglycerol => Cardiolipin. 2 Phosphatidylglycerol <=> Cardiolipin + Glycerol (R07390, EC 2.7.8.-). Catalysed by cardiolipin synthase A/B: cls (Cul210931_1976).
